# Glycine, serine and threonine metabolism - Enterobacter hormaechei CAV1176
KEGG pathway ehm00260
Organism: Enterobacter hormaechei CAV1176 (Prokaryotes > Bacteria > Enterobacteria > Enterobacter)
The steps and any description are KEGG's general ones. This genome's genes are matched to them by orthology.
Class: Metabolism > Amino acid metabolism

[Threonine biosynthesis, aspartate => homoserine => threonine (module M00018, complete in this genome)]
Step 1: L-Aspartate => 4-Phospho-L-aspartate. ATP + L-Aspartate <=> ADP + 4-Phospho-L-aspartate (R00480, EC 2.7.2.4). Catalysed by aspartate kinase: AB284_23960; bifunctional aspartokinase / homoserine dehydrogenase 1: thrA (AB284_21680); bifunctional aspartokinase / homoserine dehydrogenase 2: metL (AB284_04855).
Step 2: 4-Phospho-L-aspartate => L-Aspartate 4-semialdehyde. L-Aspartate 4-semialdehyde + Orthophosphate + NADP+ <=> 4-Phospho-L-aspartate + NADPH + H+ (R02291, EC 1.2.1.11). Catalysed by aspartate-semialdehyde dehydrogenase: AB284_03715.
Step 3: L-Aspartate 4-semialdehyde <=> L-Homoserine. L-Homoserine + NAD+ <=> L-Aspartate 4-semialdehyde + NADH + H+ (R01773, EC 1.1.1.3). Catalysed by bifunctional aspartokinase / homoserine dehydrogenase 1: thrA; bifunctional aspartokinase / homoserine dehydrogenase 2: metL. Alternatively: L-Homoserine + NADP+ <=> L-Aspartate 4-semialdehyde + NADPH + H+ (R01775, EC 1.1.1.3). Catalysed by bifunctional aspartokinase / homoserine dehydrogenase 1: thrA; bifunctional aspartokinase / homoserine dehydrogenase 2: metL.
Step 4: L-Homoserine => O-Phospho-L-homoserine. ATP + L-Homoserine <=> ADP + O-Phospho-L-homoserine (R01771, EC 2.7.1.39). Catalysed by homoserine kinase: AB284_21675.
Step 5: O-Phospho-L-homoserine => L-Threonine. O-Phospho-L-homoserine + H2O <=> L-Threonine + Orthophosphate (R01466, EC 4.2.3.1). Catalysed by threonine synthase: AB284_21670.

[Serine biosynthesis, glycerate-3P => serine (module M00020, complete in this genome)]
Step 1: 3-Phospho-D-glycerate <=> 3-Phosphonooxypyruvate. 3-Phospho-D-glycerate + NAD+ <=> 3-Phosphonooxypyruvate + NADH + H+ (R01513, EC 1.1.1.95). Catalysed by D-3-phosphoglycerate dehydrogenase / 2-oxoglutarate reductase: AB284_07220.
Step 2: 3-Phosphonooxypyruvate <=> O-Phospho-L-serine. O-Phospho-L-serine + 2-Oxoglutarate <=> 3-Phosphonooxypyruvate + L-Glutamate (R04173, EC 2.6.1.52). Catalysed by phosphoserine aminotransferase: AB284_17495.
Step 3: O-Phospho-L-serine => L-Serine. O-Phospho-L-serine + H2O <=> L-Serine + Orthophosphate (R00582, EC 3.1.3.3). Catalysed by phosphoserine phosphatase: serB (AB284_21750).

[Betaine biosynthesis, choline => betaine (module M00555, complete in this genome)]
Step 1: Choline => Betaine aldehyde. Choline + Acceptor <=> Betaine aldehyde + Reduced acceptor (R01025, EC 1.1.99.1). Catalysed by choline dehydrogenase: AB284_19320.
Step 2: Betaine aldehyde => Betaine. Betaine aldehyde + NAD+ + H2O <=> Betaine + NADH + 2 H+ (R02565, EC 1.2.1.8). Catalysed by betaine-aldehyde dehydrogenase: AB284_19315. Alternatively: Betaine aldehyde + NADP+ + H2O <=> Betaine + NADPH + 2 H+ (R02566, EC 1.2.1.8). Catalysed by betaine-aldehyde dehydrogenase: AB284_19315.

[Glycine cleavage system (module M00621, complete in this genome)]
Step 1: Glycine + Lipoylprotein <=> [Protein]-S8-aminomethyldihydrolipoyllysine + CO2 (R03425, EC 1.4.4.2). Catalysed by glycine cleavage system P protein (glycine dehydrogenase): AB284_07265.
Step 2: [Protein]-S8-aminomethyldihydrolipoyllysine + Tetrahydrofolate <=> Dihydrolipoylprotein + 5,10-Methylenetetrahydrofolate + Ammonia (R04125, EC 2.1.2.10). Catalysed by glycine cleavage system T protein (aminomethyltransferase): gcvT (AB284_07255).
Step 3: Dihydrolipoylprotein => Lipoylprotein. Dihydrolipoylprotein + NAD+ <=> Lipoylprotein + NADH + H+ (R03815, EC 1.8.1.4). Catalysed by dihydrolipoyl dehydrogenase: AB284_21165.
Step 4: From the substrate of step 2: Glycine + Tetrahydrofolate => Ammonia + 5,10-Methylenetetrahydrofolate. Glycine + Tetrahydrofolate + NAD+ <=> 5,10-Methylenetetrahydrofolate + Ammonia + CO2 + NADH + H+ (R01221, EC 1.4.1.27). Catalysed by glycine cleavage system P protein (glycine dehydrogenase): AB284_07265; dihydrolipoyl dehydrogenase: AB284_21165; glycine cleavage system T protein (aminomethyltransferase): gcvT; glycine cleavage system H protein: AB284_07260.

[Cysteine biosynthesis, homocysteine + serine => cysteine (module M00338, complete in this genome)]
Step 1: L-Serine + L-Homocysteine => L-Cystathionine. L-Serine + L-Homocysteine <=> L-Cystathionine + H2O (R01290, EC 4.2.1.22). Catalysed by cystathionine beta-synthase: AB284_15625.
Step 2: L-Cystathionine <=> L-Cysteine. L-Cystathionine + H2O <=> L-Cysteine + Ammonia + 2-Oxobutanoate (R01001, EC 4.4.1.1). Catalysed by cystathionine gamma-lyase: AB284_15630.

[Further reactions]
* L-Aspartate 4-semialdehyde => L-2,4-Diaminobutanoate. L-Glutamate + L-Aspartate 4-semialdehyde <=> 2-Oxoglutarate + L-2,4-Diaminobutanoate (R06977, EC 2.6.1.76). Catalysed by diaminobutyrate-2-oxoglutarate transaminase: AB284_10665.
* Glycine <=> L-Serine. 5,10-Methylenetetrahydrofolate + Glycine + H2O <=> Tetrahydrofolate + L-Serine (R00945, EC 2.1.2.1). Catalysed by glycine hydroxymethyltransferase: AB284_09065.
* L-Serine => Pyruvate. L-Serine <=> Pyruvate + Ammonia (R00220, EC 4.3.1.17, 4.3.1.19). Catalysed by L-serine dehydratase: AB284_07765, AB284_12375; threonine dehydratase: AB284_02780, AB284_05695.
* L-2,4-Diaminobutanoate => 1,3-Diaminopropane. L-2,4-Diaminobutanoate <=> 1,3-Diaminopropane + CO2 (R07650, EC 4.1.1.86). Catalysed by L-2,4-diaminobutyrate decarboxylase: AB284_10660.
* L-Threonine <=> Glycine. L-Threonine <=> Glycine + Acetaldehyde (R00751, EC 4.1.2.48). Catalysed by threonine aldolase: AB284_17665.
* Glycine <=> L-2-Amino-3-oxobutanoic acid. Acetyl-CoA + Glycine <=> CoA + L-2-Amino-3-oxobutanoic acid (R00371, EC 2.3.1.29). Catalysed by glycine C-acetyltransferase: AB284_01370.
* Aminoacetone => Methylglyoxal. Aminoacetone + H2O + Oxygen <=> Methylglyoxal + Ammonia + Hydrogen peroxide (R02529, EC 1.4.3.21). Catalysed by primary-amine oxidase: tynA (AB284_14780).
* Glycine <=> L-Allothreonine. L-Allothreonine <=> Glycine + Acetaldehyde (R06171, EC 4.1.2.48). Catalysed by threonine aldolase: AB284_17665.
* L-Allothreonine => L-2-Amino-3-oxobutanoic acid. L-Allothreonine + NADP+ <=> L-2-Amino-3-oxobutanoic acid + NADPH + H+ (R10851, EC 1.1.1.381). Catalysed by 3-hydroxy acid dehydrogenase / malonic semialdehyde reductase: AB284_14880.
* L-Threonine => 2-Oxobutanoate. L-Threonine <=> 2-Oxobutanoate + Ammonia (R00996, EC 4.3.1.19). Catalysed by threonine dehydratase: AB284_02780, AB284_05695.
* L-Threonine => L-2-Amino-3-oxobutanoic acid. L-Threonine + NAD+ <=> L-2-Amino-3-oxobutanoic acid + NADH + H+ (R01465, EC 1.1.1.103). Catalysed by threonine 3-dehydrogenase: tdh (AB284_01365).
* L-Serine <=> D-Serine (R00589, EC 5.1.1.10). Catalysed by amino-acid racemase: AB284_07565.
* D-Serine <=> Pyruvate. D-Serine <=> Pyruvate + Ammonia (R00221, EC 4.3.1.18). Catalysed by D-serine dehydratase: AB284_02365.
* L-Serine => L-Cysteine. L-Serine + Hydrogen sulfide <=> L-Cysteine + H2O (R00891, EC 4.2.1.22). Catalysed by cystathionine beta-synthase: AB284_15625.
* L-Serine => Phosphatidylserine. CDP-diacylglycerol + L-Serine <=> CMP + Phosphatidylserine (R01800, EC 2.7.8.8). Catalysed by CDP-diacylglycerol---serine O-phosphatidyltransferase: pssA (AB284_08765).
* L-Serine => L-Tryptophan. L-Serine + Indoleglycerol phosphate <=> L-Tryptophan + D-Glyceraldehyde 3-phosphate + H2O (R02722, EC 4.2.1.20). Catalysed by tryptophan synthase alpha chain: AB284_13010; tryptophan synthase beta chain: AB284_13015.
* D-Glycerate <=> Hydroxypyruvate. D-Glycerate + NAD+ <=> Hydroxypyruvate + NADH + H+ (R01388, EC 1.1.1.81). Catalysed by glyoxylate/hydroxypyruvate/2-ketogluconate reductase: AB284_00990; glyoxylate/hydroxypyruvate reductase: ghrA (AB284_17010).
* D-Glycerate <=> Hydroxypyruvate. D-Glycerate + NADP+ <=> Hydroxypyruvate + NADPH + H+ (R01392, EC 1.1.1.79, 1.1.1.81). Catalysed by glyoxylate/hydroxypyruvate/2-ketogluconate reductase: AB284_00990; glyoxylate/hydroxypyruvate reductase: ghrA.
* D-Glycerate => 2-Phospho-D-glycerate. D-Glycerate + ATP <=> 2-Phospho-D-glycerate + ADP (R08572, EC 2.7.1.165). Catalysed by glycerate 2-kinase: AB284_05685, AB284_07825.
* 2-Phospho-D-glycerate <=> 3-Phospho-D-glycerate (R01518, EC 5.4.2.11, 5.4.2.12). Catalysed by 2,3-bisphosphoglycerate-dependent phosphoglycerate mutase: gpmA (AB284_18465); 2,3-bisphosphoglycerate-independent phosphoglycerate mutase: AB284_01335; 2,3-bisphosphoglycerate-dependent phosphoglycerate mutase: AB284_21705.

[Modules complete in this genome]
* Serine biosynthesis, glycerate-3P => serine (M00020)
* Cysteine biosynthesis, homocysteine + serine => cysteine (M00338)
* Threonine biosynthesis, aspartate => homoserine => threonine (M00018)
* Betaine biosynthesis, choline => betaine (M00555)
* Glycine cleavage system (M00621)
